Streptomyces_YR139_pacbio.gbk_genome_proteins_newids (pranjan77/syncom_tests): Glycine, serine and threonine metabolism
Organism: an organism or community that the file does not name
3 reactions and 1 gene.
The model file names no subsystems; reactions are grouped by the subsystem or pathway that their identifiers have in BiGG, VMH, KEGG or MetaCyc, so a group may be only a fragment of its pathway.

1. L-cysteine (CYS), EC 4.2.1.22, 4.4.1.1
   Hydrogen sulfide + L-Serine <-> L-Cysteine + H2O  (cytosol)

2. DABAAT, EC 2.6.1.76
   L-2,4-Diaminobutanoate + 2-Oxoglutarate + H+ -> L-Aspartate 4-semialdehyde + L-Glutamate  (cytosol)

3. Serine racemase (SERR), EC 5.1.1.10, 5.1.1.18
   L-Serine <-> D-Serine  (cytosol)
   Genes: Streptomyces_YR139_pacbio_PROKKA_01014